One subsystem of AGORA2 Campylobacter jejuni subsp jejuni 53161, a genome-scale metabolic model of Campylobacter jejuni subsp jejuni 53161, version 2.01: 6 reactions and 8 genes.

1. arabinose-5-phosphate isomerase, EC 5.3.1.13
   D-ribulose 5-phosphate(2-) ⇌ D-Arabinose 5-phosphate  (cytosol)
   Genes: CJE14_RS03900

2. 2-dehydro-3-deoxygluconokinase, EC 2.7.1.178, 2.7.1.45
   2-Dehydro-3-deoxy-D-gluconate + ATP → 2-Dehydro-3-deoxy-D-gluconate 6-phosphate + ADP + H+  (cytosol)
   Genes: CJE14_RS04095

3. D ribose aldose ketose isomerase
   D-ribose ⇌ D-ribulose  (cytosol)
   Genes: CJE14_RS05440

4. L-ribulose-5-phosphate 3-epimerase, EC 5.1.3.22, 5.-.-.-
   L-Ribulose 5-phosphate ⇌ L-Xylulose 5-phosphate  (cytosol)
   Genes: 889220.3.306_38.peg

5. UDPglucoseNAD+ oxidoreductase, EC 1.1.1.22
   H2O + 2 NAD+ + UDPglucose ⇌ 3 H+ + 2 NADH + UDP-D-glucuronate  (cytosol)
   Genes: CJE14_RS03890 or WP_002851145.1

6. xylose isomerase, EC 5.3.1.5
   aldehydo-D-xylose ⇌ D-xylulose  (cytosol)
   Genes: WP_002860682.1 or CJE14_RS02670

Genes: CJE14_RS03900, CJE14_RS04095, CJE14_RS05440, 889220.3.306_38.peg, CJE14_RS03890, WP_002851145.1, WP_002860682.1, CJE14_RS02670

Subsystem: Pentose and glucuronate interconversions